iAalg (maureencarey/paradigm): Reactions with no subsystem
Organism: an organism or community that the file does not name
16 reactions.

1. Ceramide 1 hydroxylase  24C
   Ceramide 1 Sphinganinen C240 + H+ + NADPH + O2 => Ceramide 2 Phytosphingosinen C240 + H2O + NADP+  (cytoplasm)
   MetaNetX MNXR96638

2. Ceramide 1 hydroxylase  26C
   Ceramide 1 Sphinganinen C260 + H+ + NADPH + O2 => Ceramide 2 Phytosphingosinen C260 + H2O + NADP+  (cytoplasm)
   MetaNetX MNXR96639

3. protein aggregate reaction for biomass
   0.1364 L-Alanyl-tRNA(Ala) + 0.1349 L-Arginyl-tRNA(Arg) + 0.6245 L-Asparaginyl-tRNA(Asn) + 0.2994 L-Aspartyl-tRNA(Asp) + 0.0674 L-Cysteinyl-tRNA(Cys) + 0.1 N Formylmethionyl tRNA + 0.1353 L-Glutaminyl-tRNA(Gln) + 0.3505 L-Glutamyl-tRNA(Glu) + 0.1827 Glycyl-tRNA(Gly) + 0.1063 L-Histidyl-tRNA(His) + 0.3566 L-Isoleucyl-tRNA(Ile) + 0.3405 L-Leucyl-tRNA(Leu) + 0.5124 L-Lysine-tRNA (Lys) + 0.1019 L-Methionyl-tRNA (Met) + 0.1823 L-Phenylalanyl-tRNA(Phe) + 0.1085 L-Prolyl-tRNA(Pro) + 0.3055 L-Seryl-tRNA(Ser) + 0.2045 L-Threonyl-tRNA(Thr) + 0.02095 L-Tryptophanyl-tRNA(Trp) + 0.1379 L-Tyrosyl-tRNA(Tyr) + 0.203 L-Valyl-tRNA(Val) => protein  (cytoplasm)

4. dgl_prod4
   1 2 Diacyl sn glycerol ditetradec 7 enoyl n C141 => diacyl - phosphatidylglycerol (total)  (cytoplasm)

5. lipid aggregate reaction for biomass
   diacyl - phosphatidylglycerol (total) => lipid  (cytoplasm)

6. dgl_prod7
   1 2 Diacyl sn glycerol dioctadecanoyl n C180 => diacyl - phosphatidylglycerol (total)  (cytoplasm)

7. dgl_prod8
   1 2 Diacyl sn glycerol dioctadec 11 enoyl n C181 => diacyl - phosphatidylglycerol (total)  (cytoplasm)

8. dgl_prod5
   1 2 Diacyl sn glycerol dihexadecanoyl n C160 => diacyl - phosphatidylglycerol (total)  (cytoplasm)

9. dgl_prod2
   1 2 Diacyl sn glycerol didodecanoyl n C120 => diacyl - phosphatidylglycerol (total)  (cytoplasm)

10. dgl_prod6
   1 2 Diacyl sn glycerol dihexadec 9 enoyl n C161 => diacyl - phosphatidylglycerol (total)  (cytoplasm)

11. dgl_prod3
   1 2 Diacyl sn glycerol ditetradecanoyl n C140 => diacyl - phosphatidylglycerol (total)  (cytoplasm)

12. dgl_prod1
   diacylglycerols (total) => diacyl - phosphatidylglycerol (total)  (cytoplasm)

13. lipid10
   Phosphatidylethanolamine <=> Phosphatidylethanolamine (didodecanoyl, n-C12:0) + Phosphatidylethanolamine (ditetradecanoyl, n-C14:0) + Phosphatidylethanolamine (ditetradec-7-enoyl, n-C14:1) + Phosphatidylethanolamine (dihexadecanoyl, n-C16:0) + Phosphatidylethanolamine (dihexadec-9enoyl, n-C16:1) + Phosphatidylethanolamine (dioctadecanoyl, n-C18:0) + Phosphatidylethanolamine (dioctadec-11-enoyl, n-C18:1)  (extracellular)

14. Cysteine lyase (nadph)
   L-Cysteine + H+ + NADPH => L-Alanine + Hydrogen sulfide + NADP+  (cytoplasm)
   MetaNetX MNXR97005

15. generic_biomass
   0.1364 L-Alanine + 0.1349 L-Arginine + 0.6245 L-Asparagine + 0.2994 L-Aspartate + 60.01 ATP + 0.0674 L-Cysteine + 0.1353 L-Glutamine + 0.3505 L-Glutamate + 0.1827 Glycine + 0.1063 L-Histidine + 0.3566 L-Isoleucine + 0.3405 L-Leucine + 0.5124 L-Lysine + 0.1019 L-Methionine + 0.1823 L-Phenylalanine + 0.1085 L-Proline + 0.3055 L-Serine + 0.2045 L-Threonine + 0.02095 L-Tryptophan + 0.1379 L-Tyrosine + 0.203 L-Valine => 59.81 ADP + biomass + 59.81 H+ + 59.806 Phosphate  (cytoplasm)

16. lipid5
   Phosphatidylethanolamine <=> Phosphatidylethanolamine (didodecanoyl, n-C12:0) + Phosphatidylethanolamine (ditetradecanoyl, n-C14:0) + Phosphatidylethanolamine (ditetradec-7-enoyl, n-C14:1) + Phosphatidylethanolamine (dihexadecanoyl, n-C16:0) + Phosphatidylethanolamine (dihexadec-9enoyl, n-C16:1) + Phosphatidylethanolamine (dioctadecanoyl, n-C18:0) + Phosphatidylethanolamine (dioctadec-11-enoyl, n-C18:1)  (cytoplasm)